Pathway: Methane metabolism - Anoxybacillus sp. B7M1
KEGG pathway anl00680
Organism: Anoxybacillus sp. B7M1 (Prokaryotes > Bacteria > Bacilli > Anoxybacillus)
Projected from a reference pathway through KEGG orthologs, so not all of it need apply to this organism.
Class: Metabolism > Energy metabolism

Methane is metabolized principally by methanotrophs and methanogens in the global carbon cycle. Methanotrophs consume methane as the only source of carbon, while methanogens produce methane as a metabolic byproduct. Methylotrophs, which are microorganisms that can obtain energy for growth by oxidizing one-carbon compounds, such as methanol and methane, are situated between methanotrophs and methanogens. Methanogens can obtain energy for growth by converting a limited number of substrates to methane under anaerobic conditions. Three types of methanogenic pathways are known: CO2 to methane, methanol to methane, and acetate to methane. Methanogens use 2-mercaptoethanesulfonate (CoM; coenzyme M) as the terminal methyl carrier in methanogenesis and have four enzymes for CoM biosynthesis. Coenzyme B-Coenzyme M heterodisulfide reductase (Hdr), requiring for the final reaction steps of methanogenic pathway, is divided into two types: cytoplasmic HdrABC in most methanogens and membrane-bound HdrED in Methanosarcina species. In methanotrophs and methyltrophs methane is oxidized to form formaldehyde, which is at the diverging point for further oxidation to CO2 for energy source and assimilation for biosynthesis. There are three pathways that convert formaldehyde to C2 or C3 compounds: serine pathway, ribulose monophosphate pathway, and xylulose monophosphate pathway. The first two pathways are found in prokaryotes and the third is found in yeast. As a special case of methylotrophs, various amines can be used as carbon sources in trimethylamine metabolism.

Formaldehyde assimilation, ribulose monophosphate pathway (module M00345, complete in this genome):
1) D-Ribulose 5-phosphate + Formaldehyde <=> D-arabino-Hex-3-ulose 6-phosphate (R05338, EC 4.1.2.43). Catalysed by 3-hexulose-6-phosphate synthase: GFC29_964.
2) D-arabino-Hex-3-ulose 6-phosphate <=> D-Fructose 6-phosphate (R05339, EC 5.3.1.27). Catalysed by 6-phospho-3-hexuloisomerase: hxlB (GFC29_963).
3) D-Fructose 6-phosphate => D-Fructose 1,6-bisphosphate. ATP + D-Fructose 6-phosphate <=> ADP + D-Fructose 1,6-bisphosphate (R00756, EC 2.7.1.11). Catalysed by 6-phosphofructokinase 1: pfkA (GFC29_2023).
4) D-Fructose 1,6-bisphosphate <=> D-Glyceraldehyde 3-phosphate. D-Fructose 1,6-bisphosphate <=> Glycerone phosphate + D-Glyceraldehyde 3-phosphate (R01068, EC 4.1.2.13). Catalysed by fructose-bisphosphate aldolase, class II: fba (GFC29_2641), GFC29_1346.

Serine biosynthesis, glycerate-3P => serine (module M00020, partly present):
1) 3-Phospho-D-glycerate => 3-Phosphonooxypyruvate. 3-Phospho-D-glycerate + NAD+ <=> 3-Phosphonooxypyruvate + NADH + H+ (R01513, EC 1.1.1.95). Catalysed by D-3-phosphoglycerate dehydrogenase / 2-oxoglutarate reductase: serA (GFC29_1526).
2) 3-Phosphonooxypyruvate => O-Phospho-L-serine. O-Phospho-L-serine + 2-Oxoglutarate <=> 3-Phosphonooxypyruvate + L-Glutamate (R04173, EC 2.6.1.52). Catalysed by phosphoserine aminotransferase: serC (GFC29_3524).
3) O-Phospho-L-serine => L-Serine. Reaction R00582. No gene is listed for this step.

Further reactions:
Glycine => L-Serine. 5,10-Methylenetetrahydrofolate + Glycine + H2O <=> Tetrahydrofolate + L-Serine (R00945, EC 2.1.2.1). Catalysed by glycine hydroxymethyltransferase: GFC29_2619.
2-Phospho-D-glycerate <=> Phosphoenolpyruvate. 2-Phospho-D-glycerate <=> Phosphoenolpyruvate + H2O (R00658, EC 4.2.1.11). Catalysed by enolase 1/2/3: eno (GFC29_2342).
Oxaloacetate => (S)-Malate. (S)-Malate + NAD+ <=> Oxaloacetate + NADH + H+ (R00342, EC 1.1.1.37). Catalysed by malate dehydrogenase: mdh (GFC29_2016).
Acetate <=> Acetyl phosphate. ATP + Acetate <=> ADP + Acetyl phosphate (R00315, EC 2.7.2.1). Catalysed by acetate kinase: ackA (GFC29_2045).
Acetyl phosphate <=> Acetyl-CoA. Acetyl-CoA + Orthophosphate <=> CoA + Acetyl phosphate (R00230, EC 2.3.1.8). Catalysed by phosphate acetyltransferase: pta (GFC29_2670).
Acetate <=> Acetyl-CoA. ATP + Acetate + CoA <=> AMP + Diphosphate + Acetyl-CoA (R00235, EC 6.2.1.1). Catalysed by acetyl-CoA synthetase: GFC29_2043, GFC29_2053, GFC29_2064.
(2R)-3-Sulfolactate => 3-Sulfopyruvate. (2R)-3-Sulfolactate + NAD+ <=> 3-Sulfopyruvate + NADH + H+ (R07136, EC 1.1.1.37). Catalysed by malate dehydrogenase: mdh.
D-Fructose 1,6-bisphosphate => D-Fructose 6-phosphate. D-Fructose 1,6-bisphosphate + H2O <=> D-Fructose 6-phosphate + Orthophosphate (R00762, EC 3.1.3.11). Catalysed by fructose-1,6-bisphosphatase II: glpX (GFC29_2638).
L-Serine => 5,10-Methylenetetrahydromethanopterin. L-Serine + 5,6,7,8-Tetrahydromethanopterin <=> 5,10-Methylenetetrahydromethanopterin + Glycine + H2O (R09099, EC 2.1.2.1). Catalysed by glycine hydroxymethyltransferase: GFC29_2619.
2-Phospho-D-glycerate <=> 3-Phospho-D-glycerate (R01518, EC 5.4.2.11, 5.4.2.12). Catalysed by 2,3-bisphosphoglycerate-dependent phosphoglycerate mutase: GFC29_1602; 2,3-bisphosphoglycerate-independent phosphoglycerate mutase: gpmI (GFC29_2343).
S-(Hydroxymethyl)glutathione => S-Formylglutathione. S-(Hydroxymethyl)glutathione + NAD+ <=> S-Formylglutathione + NADH + H+ (R06983, EC 1.1.1.284). Catalysed by S-(hydroxymethyl)glutathione dehydrogenase / alcohol dehydrogenase: GFC29_133.

Compounds on the reference map, across all species:
CO2; Pyruvate; Acetyl-CoA; Acetate; Oxaloacetate; Glycine; Glyoxylate; Formate; L-Serine; Formaldehyde; Phosphoenolpyruvate; L-Tyrosine; D-Fructose 6-phosphate; Tetrahydrofolate; Glycerone phosphate; D-Glyceraldehyde 3-phosphate; Methanol; 5,10-Methylenetetrahydrofolate; (S)-Malate; Hydroxypyruvate; Glycerone; 3-Phospho-D-glycerate; D-Ribulose 5-phosphate; Methylamine; Acetyl phosphate; D-Xylulose 5-phosphate; CO; D-Glycerate; 2-Oxoadipate; D-Fructose 1,6-bisphosphate; Tyramine; Dimethylamine; Trimethylamine; Sulfoacetaldehyde; 2-Phospho-D-glycerate; Methanofuran; Coenzyme F420; Formylmethanofuran; O-Phospho-L-serine; S-Formylglutathione; N-Methyl-L-glutamate; Reduced coenzyme F420; Trimethylamine N-oxide; 5,6,7,8-Tetrahydromethanopterin; 5-Formyl-5,6,7,8-tetrahydromethanopterin; Methane; 3-Phosphonooxypyruvate; Coenzyme M; 2-(Methylthio)ethanesulfonate; 5,10-Methenyltetrahydromethanopterin; L-Malyl-CoA; 5,10-Methylenetetrahydromethanopterin; 5-Methyl-5,6,7,8-tetrahydromethanopterin; Coenzyme B; 5-Amino-6-(1-D-ribitylamino)uracil; Coenzyme M 7-mercaptoheptanoylthreonine-phosphate heterodisulfide; 3-Sulfopyruvate; D-arabino-Hex-3-ulose 6-phosphate; (2R)-O-Phospho-3-sulfolactate; (2R)-3-Sulfolactate; S-(Hydroxymethyl)glutathione; (R)-(Homo)2-citrate; 2-Oxopimelate; 2-Oxosuberate; 7-Oxoheptanoic acid; 7-Mercaptoheptanoic acid; 7-Mercaptoheptanoylthreonine; (-)-threo-Iso(homo)2-citrate; (R)-(Homo)3-citrate; (-)-threo-Iso(homo)3-citrate; 5-Methyl-H4SPT; Tetrahydrosarcinapterin; Coenzyme F420-3; Coenzyme F420-1; Coenzyme F420-0; 7,8-Didemethyl-8-hydroxy-5-deazariboflavin; (2S)-Lactyl-2-diphospho-5'-guanosine; (2S)-2-Phospholactate; cis-(Homo)2-aconitate; cis-(Homo)3-aconitate; gamma-Glutamyltyramine; (5-Formylfuran-3-yl)methyl phosphate; [5-(Aminomethyl)furan-3-yl]methyl phosphate; [5-(Aminomethyl)furan-3-yl]methyl diphosphate; (4-{4-[2-(gamma-L-Glutamylamino)ethyl]phenoxymethyl}furan-2-yl)methanamine; 5-Amino-5-(4-hydroxybenzyl)-6-(D-ribitylimino)-5,6-dihydrouracil; Dehydro coenzyme F420-0; Enolpyruvoyl-2-diphospho-5'-guanosine

Modules complete in this genome:
Formaldehyde assimilation, ribulose monophosphate pathway (M00345)

Related pathways:
Glycolysis / Gluconeogenesis; Pentose phosphate pathway; Glycine, serine and threonine metabolism; Lysine biosynthesis; Glyoxylate and dicarboxylate metabolism; Other carbon fixation pathways; Riboflavin metabolism; Folate biosynthesis; Nitrogen metabolism; Sulfur metabolism
